Pathway: Glycerolipid metabolism - Lactobacillus helveticus KLDS1.8701
KEGG pathway lhd00561
Organism: Lactobacillus helveticus KLDS1.8701 (Prokaryotes > Bacteria > Bacilli > Lactobacillus)
The steps and any description are KEGG's general ones. This genome's genes are matched to them by orthology.
Class: Metabolism > Lipid metabolism

## Reactions
1-Acyl-sn-glycerol 3-phosphate => Phosphatidate. Phosphatidate + CoA <=> 1-Acyl-sn-glycerol 3-phosphate + Acyl-CoA (R02241, EC 2.3.1.51). Catalysed by 1-acyl-sn-glycerol-3-phosphate acyltransferase: HUO_05320.
Acyl phosphate + sn-Glycerol 3-phosphate => 1-Acyl-sn-glycerol 3-phosphate. Acyl phosphate + sn-Glycerol 3-phosphate <=> 1-Acyl-sn-glycerol 3-phosphate + Orthophosphate (R12241, EC 2.3.1.275). Catalysed by acyl phosphate:glycerol-3-phosphate acyltransferase: HUO_05985, HUO_01930.
1,2-Diacyl-sn-glycerol => Phosphatidate. ATP + 1,2-Diacyl-sn-glycerol <=> ADP + Phosphatidate (R02240, EC 2.7.1.107). Catalysed by diacylglycerol kinase (ATP): HUO_09340.
Diglucosyldiacylglycerol => Glycerophosphoglycoglycerolipid. Phosphatidylglycerol + Diglucosyldiacylglycerol <=> 1,2-Diacyl-sn-glycerol + Glycerophosphoglycoglycerolipid (R05081, EC 2.7.8.20). Catalysed by lipoteichoic acid synthase: HUO_03445, HUO_08230.
1,2-Diacyl-sn-glycerol => 1,2-Diacyl-3-alpha-D-glucosyl-sn-glycerol. UDP-glucose + 1,2-Diacyl-sn-glycerol <=> UDP + 1,2-Diacyl-3-alpha-D-glucosyl-sn-glycerol (R10850, EC 2.4.1.337). Catalysed by 1,2-diacylglycerol 3-alpha-glucosyltransferase: HUO_03430.
alpha-Kojibiosyldiacylglycerol => Glycerophosphoglycoglycerolipid. Phosphatidylglycerol + alpha-Kojibiosyldiacylglycerol <=> 1,2-Diacyl-sn-glycerol + Glycerophosphoglycoglycerolipid (R10849, EC 2.7.8.20). Catalysed by lipoteichoic acid synthase: HUO_03445, HUO_08230.
D-Glycerate => 2-Phospho-D-glycerate. D-Glycerate + ATP <=> 2-Phospho-D-glycerate + ADP (R08572, EC 2.7.1.165). Catalysed by glycerate 2-kinase: HUO_08360.
Acyl-[acyl-carrier protein] => Acyl phosphate. Acyl-[acyl-carrier protein] + Orthophosphate <=> Acyl phosphate + Acyl-carrier protein (R12240, EC 2.3.1.274). Catalysed by phosphate acyltransferase: HUO_05135.
